Generated from BioCyc Pathway/Genome Database (eriwitt/SBMLComp): mixed acid fermentation
Organism: an organism or community that the file does not name
4 reactions and 4 genes.
The model file names no subsystems; reactions are grouped by the subsystem or pathway that their identifiers have in BiGG, VMH, KEGG or MetaCyc, so a group may be only a fragment of its pathway.

1. Citrate oxaloacetate-lyase ((pro-3S)-CH2COO- -> acetyl-CoA) (CITSYN-RXN), EC 2.3.3.1, 2.3.3.16
   acetyl-CoA + H2O + oxaloacetate -> citrate + CoA + H+  (CCO-CYTOSOL)
   Genes: (Sfum_1533) or (Sfum_2105)

2. citrate hydro-lyase (ACONITATEDEHYDR-RXN)
   citrate <-> cis-aconitate + H2O  (CCO-CYTOSOL)
   Genes: Sfum_2106

3. 2-methylaconitate hydratase (ACONITATEHYDR-RXN)
   cis-aconitate + H2O <-> D-threo-isocitrate  (CCO-CYTOSOL)
   Genes: Sfum_2106

4. IDH (ambiguous) (ISOCITDEH-RXN), EC 1.1.1.42
   D-threo-isocitrate + NADP+ <-> 2-oxoglutarate + CO2 + NADPH  (CCO-CYTOSOL)
   Genes: Sfum_3896